KBase model GCF_000195715.1: Benzoate degradation
Organism: Bordetella pertussis Tohama I
4 reactions and 6 genes.
The model file names no subsystems; reactions are grouped by the subsystem or pathway that their identifiers have in BiGG, VMH, KEGG or MetaCyc, so a group may be only a fragment of its pathway.

- NADP + (S)-3-Hydroxybutyryl-CoA <-> NADPH + H+ + Acetoacetyl-CoA in the cytosol. (S)-3-Hydroxybutanoyl-CoA:NADP+ oxidoreductase (EC 1.1.1.157), encoded by BP1917 and BP0217.
- H+ + 4-Carboxymuconolactone -> CO2 + 3-oxoadipate-enol-lactone in the cytosol. 4-Carboxymuconolactone carboxy-lyase (EC 4.1.1.44), encoded by BP0231.
- H2O + 3-oxoadipate-enol-lactone -> H+ + 3-Oxoadipate in the cytosol. 4-Carboxymethylbut-3-en-4-olide enol-lactonohydrolase (EC 3.1.1.24), encoded by BP2114 and BP0225.
- 2-Hydroxymuconate -> 4-Oxalocrotonate in the cytosol. 4-oxalocrotonate tautomerase (EC 5.3.2.-, 5.3.2.6), encoded by BP0544.